A KEGG organism pathway
Organism: Lactococcus sp. KTH0-1S (Prokaryotes > Bacteria > Bacilli > Lactococcus)
Derived from the reference map by orthology, which does not show that the pathway is active here.
Only part of this genome's gene assignments is listed here.

Reactions:
- Tetrahydrofolate <=> 5,10-Methylenetetrahydrofolate. 5,10-Methylenetetrahydrofolate + Glycine + H2O <=> Tetrahydrofolate + L-Serine (R00945, EC 2.1.2.1). Catalysed by glycine hydroxymethyltransferase: glyA (ACRYLU_02975).
- L-Methionine => S-Adenosyl-L-methionine. Orthophosphate + Diphosphate + S-Adenosyl-L-methionine <=> ATP + L-Methionine + H2O (R00177, EC 2.5.1.6). Catalysed by S-adenosylmethionine synthetase: metK (ACRYLU_09725).
- 5,10-Methylenetetrahydrofolate => 5-Methyltetrahydrofolate. 5-Methyltetrahydrofolate + NAD+ <=> 5,10-Methylenetetrahydrofolate + NADH + H+ (R07168, EC 1.5.1.54). Catalysed by methylenetetrahydrofolate reductase (NADH): metF (ACRYLU_06105).
- 10-Formyltetrahydrofolate <=> Tetrahydrofolate. 10-Formyltetrahydrofolate + 1-(5'-Phosphoribosyl)-5-amino-4-imidazolecarboxamide <=> Tetrahydrofolate + 1-(5'-Phosphoribosyl)-5-formamido-4-imidazolecarboxamide (R04560, EC 2.1.2.3). Catalysed by phosphoribosylaminoimidazolecarboxamide formyltransferase / IMP cyclohydrolase: purH (ACRYLU_07400).

Other genes on the map:
- lpdA (ACRYLU_00210): dihydrolipoyl dehydrogenase [K00382; EC 1.8.1.4]

Name of this pathway: One carbon pool by folate - Lactococcus sp. KTH0-1S
KEGG pathway lakt00670
Class: Metabolism > Metabolism of cofactors and vitamins
